# Cardiolipin Biosynthesis CL(18:2(9Z,12Z)/20:2(11Z,14Z)/22:6(4Z,7Z,10Z,13Z,16Z,19Z)/16:1(9Z)) (SMP0218103)

Organism: Homo sapiens
Category: Metabolic

## Summary
Cardiolipin (CL) is an important component of the inner mitochondrial membrane where it constitutes about 20% of the total lipid composition. It is essential for the optimal function of numerous enzymes that are involved in mitochondrial energy metabolism (Wikipedia). Cardiolipin biosynthesis occurs mainly in the mitochondria, but there also exists an alternative synthesis route for CDP-diacylglycerol that takes place in the endoplasmic reticulum. This second route may supplement this pathway. All membrane-localized enzymes are coloured dark green in the image. First, dihydroxyacetone phosphate (or glycerone phosphate) from glycolysis is used by the cytosolic enzyme glycerol-3-phosphate dehydrogenase [NAD(+)] to synthesize sn-glycerol 3-phosphate. Second, the mitochondrial outer membrane enzyme glycerol-3-phosphate acyltransferase esterifies an acyl-group to the sn-1 position of sn-glycerol 3-phosphate to form 1-acyl-sn-glycerol 3-phosphate (lysophosphatidic acid or LPA). Third, the enzyme 1-acyl-sn-glycerol-3-phosphate acyltransferase converts LPA into phosphatidic acid (PA or 1,2-diacyl-sn-glycerol 3-phosphate) by esterifying an acyl-group to the sn-2 position of the glycerol backbone. PA is then transferred to the inner mitochondrial membrane to continue cardiolipin synthesis. Fourth, magnesium-dependent phosphatidate cytidylyltransferase catalyzes the conversion of PA into CDP-diacylglycerol. Fifth, CDP-diacylglycerol--glycerol-3-phosphate 3-phosphatidyltransferase synthesizes phosphatidylglycerophosphate (PGP). Sixth, phosphatidylglycerophosphatase and protein-tyrosine phosphatase dephosphorylates PGP to form phosphatidylglycerol (PG). Last, cardiolipin synthase catalyzes the synthesis of cardiolipin by transferring a phosphatidyl group from a second CDP-diacylglycerol to PG. It requires a divalent metal cation cofactor.

## References
PMID 16678169, PMID 21173190, PMID 22409430, PMID 18238778, PMID 24549054, PMID 7772607, PMID 14702039, PMID 17974005